A KEGG organism pathway
Organism: Burkholderia cenocepacia J2315 (Prokaryotes > Bacteria > Betaproteobacteria > Burkholderia)
Derived from the reference map by orthology, which does not show that the pathway is active here.

Reactions
- Ubiquinone + NADH + H+ => Ubiquinol + NAD+. Ubiquinone + NADH + H+ + 4 H+ <=> Ubiquinol + NAD+ + 4 H+ (R11945, EC 7.1.1.2). Catalysed by NADH-quinone oxidoreductase subunit A: nuoA (BCAL2344); NADH-quinone oxidoreductase subunit B: nuoB (BCAL2343); NADH-quinone oxidoreductase subunit C: nuoC (BCAL2342).

Name of this pathway: Oxidative phosphorylation - Burkholderia cenocepacia J2315
KEGG pathway bcj00190
Class: Metabolism > Energy metabolism

Modules complete in this genome
- Cytochrome bd ubiquinol oxidase (M00153)
- NADH:quinone oxidoreductase, prokaryotes (M00144)
- Succinate dehydrogenase, prokaryotes (M00149)
- Cytochrome bc1 complex respiratory unit (M00151)
- Cytochrome c oxidase, prokaryotes (M00155)
- Cytochrome o ubiquinol oxidase (M00417)
- F-type ATPase, prokaryotes and chloroplasts (M00157)
